Pathway: Carbon metabolism - Stomoxys calcitrans (stable fly)
KEGG pathway scac01200
Organism: Stomoxys calcitrans (stable fly) (Eukaryotes > Animals > Insects > Diptera)
Projected from a reference pathway through KEGG orthologs, so not all of it need apply to this organism.
Only part of this genome's gene assignments is listed here.
Class: Pathway map

Glycolysis (Embden-Meyerhof pathway), glucose => pyruvate (module M00001, complete in this genome):
1. alpha-D-Glucose => alpha-D-Glucose 6-phosphate. ATP + alpha-D-Glucose <=> ADP + alpha-D-Glucose 6-phosphate (R01786, EC 2.7.1.1). Catalysed by hexokinase: 106086660, Hex-A (106087334), 106089125. Alternatively: alpha-D-Glucose + ADP <=> alpha-D-Glucose 6-phosphate + AMP (R09085, EC 2.7.1.147). Catalysed by ADP-dependent glucokinase: 106093596.
2. alpha-D-Glucose 6-phosphate <=> D-Fructose 6-phosphate (R13199, EC 5.3.1.9). Catalysed by glucose-6-phosphate isomerase: Pgi (106095064).
3. D-Fructose 6-phosphate => D-Fructose 1,6-bisphosphate. ATP + D-Fructose 6-phosphate <=> ADP + D-Fructose 1,6-bisphosphate (R00756, EC 2.7.1.11). Catalysed by 6-phosphofructokinase 1: Pfk (106091046).
4. D-Fructose 1,6-bisphosphate <=> Glycerone phosphate + D-Glyceraldehyde 3-phosphate (R01068, EC 4.1.2.13). Catalysed by fructose-bisphosphate aldolase, class I: Ald1 (106087935).
5. Glycerone phosphate <=> D-Glyceraldehyde 3-phosphate. D-Glyceraldehyde 3-phosphate <=> Glycerone phosphate (R01015, EC 5.3.1.1). Catalysed by triosephosphate isomerase (TIM): Tpi (106086799).
6. D-Glyceraldehyde 3-phosphate <=> 3-Phospho-D-glyceroyl phosphate. D-Glyceraldehyde 3-phosphate + Orthophosphate + NAD+ <=> 3-Phospho-D-glyceroyl phosphate + NADH + H+ (R01061, EC 1.2.1.12). Catalysed by glyceraldehyde 3-phosphate dehydrogenase (phosphorylating): Gapdh2 (106083225), 106095233.
7. 3-Phospho-D-glyceroyl phosphate <=> 3-Phospho-D-glycerate. ATP + 3-Phospho-D-glycerate <=> ADP + 3-Phospho-D-glyceroyl phosphate (R01512, EC 2.7.2.3). Catalysed by phosphoglycerate kinase: Pgk (106086576).
8. 3-Phospho-D-glycerate <=> 2-Phospho-D-glycerate. 2-Phospho-D-glycerate <=> 3-Phospho-D-glycerate (R01518, EC 5.4.2.11). Catalysed by 2,3-bisphosphoglycerate-dependent phosphoglycerate mutase: 106081867, 106083815.
9. 2-Phospho-D-glycerate <=> Phosphoenolpyruvate. 2-Phospho-D-glycerate <=> Phosphoenolpyruvate + H2O (R00658, EC 4.2.1.11). Catalysed by enolase 1/2/3: Eno (106081708).
10. Phosphoenolpyruvate => Pyruvate. ATP + Pyruvate <=> ADP + Phosphoenolpyruvate (R00200, EC 2.7.1.40). Catalysed by pyruvate kinase: 106084899, 106087041, 106087314, 106093961.

Malonate semialdehyde pathway, propanoyl-CoA => acetyl-CoA (module M00013, complete in this genome):
1. Propanoyl-CoA => Propenoyl-CoA. Propanoyl-CoA + Oxygen <=> Propenoyl-CoA + Hydrogen peroxide (R12356, EC 1.3.3.6). Catalysed by acyl-CoA oxidase: 106083478, 106094281, 106094282.
2. Propenoyl-CoA => 3-Hydroxypropionyl-CoA. 3-Hydroxypropionyl-CoA <=> Propenoyl-CoA + H2O (R03045, EC 4.2.1.17). Catalysed by enoyl-CoA hydratase: Echs1 (106082145).
3. 3-Hydroxypropionyl-CoA => 3-Hydroxypropanoate. 3-Hydroxypropanoate + CoA <=> 3-Hydroxypropionyl-CoA + H2O (R03158, EC 3.1.2.4). Catalysed by 3-hydroxyisobutyryl-CoA hydrolase: Hibch (106093657).
4. 3-Hydroxypropanoate => 3-Oxopropanoate. 3-Hydroxypropanoate + NAD+ <=> 3-Oxopropanoate + NADH + H+ (R01608, EC 1.1.1.59). Catalysed by 3-hydroxyisobutyrate/3-hydroxypropionate dehydrogenase: 106089156.
5. 3-Oxopropanoate => Acetyl-CoA. 3-Oxopropanoate + CoA + NAD+ <=> Acetyl-CoA + CO2 + NADH + H+ (R00705, EC 1.2.1.18, 1.2.1.27). Catalysed by malonate-semialdehyde dehydrogenase (acetylating) / methylmalonate-semialdehyde dehydrogenase: 106081407. Alternatively: 3-Oxopropanoate + CoA + NADP+ <=> Acetyl-CoA + CO2 + NADPH + H+ (R00706, EC 1.2.1.18). Catalysed by malonate-semialdehyde dehydrogenase (acetylating) / methylmalonate-semialdehyde dehydrogenase: 106081407.

Citrate cycle, second carbon oxidation, 2-oxoglutarate => oxaloacetate (module M00011, complete in this genome):
1. 2-Oxoglutarate + Enzyme N6-(lipoyl)lysine => [Dihydrolipoyllysine-residue succinyltransferase] S-succinyldihydrolipoyllysine. Reaction R00621 then R03316 or R01700.
2. [Dihydrolipoyllysine-residue succinyltransferase] S-succinyldihydrolipoyllysine => Succinyl-CoA + Enzyme N6-(dihydrolipoyl)lysine. Succinyl-CoA + Enzyme N6-(dihydrolipoyl)lysine <=> CoA + [Dihydrolipoyllysine-residue succinyltransferase] S-succinyldihydrolipoyllysine (R02570, EC 2.3.1.61). Catalysed by 2-oxoglutarate dehydrogenase E2 component (dihydrolipoamide succinyltransferase): 106093220.
3. Enzyme N6-(dihydrolipoyl)lysine => Enzyme N6-(lipoyl)lysine. Enzyme N6-(dihydrolipoyl)lysine + NAD+ <=> Enzyme N6-(lipoyl)lysine + NADH + H+ (R07618, EC 1.8.1.4). Catalysed by dihydrolipoyl dehydrogenase: 106091399.
4. Succinyl-CoA <=> Succinate. GTP + Succinate + CoA <=> GDP + Orthophosphate + Succinyl-CoA (R00432, EC 6.2.1.4). Catalysed by succinyl-CoA synthetase alpha subunit: 106084206. Alternatively: ITP + Succinate + CoA <=> IDP + Orthophosphate + Succinyl-CoA (R00727, EC 6.2.1.4). Catalysed by succinyl-CoA synthetase alpha subunit: 106084206.
5. Succinate <=> Fumarate. Quinone + Succinate <=> Hydroquinone + Fumarate (R02164, EC 1.3.5.1). Catalysed by succinate dehydrogenase (ubiquinone) flavoprotein subunit: SdhA (106081694); succinate dehydrogenase (ubiquinone) cytochrome b560 subunit: SdhCL (106084704).
6. Fumarate <=> (S)-Malate. (S)-Malate <=> Fumarate + H2O (R01082, EC 4.2.1.2). Catalysed by fumarate hydratase, class II: 106093035.
7. (S)-Malate <=> Oxaloacetate. (S)-Malate + NAD+ <=> Oxaloacetate + NADH + H+ (R00342, EC 1.1.1.37). Catalysed by malate dehydrogenase: Mdh1 (106081158); malate dehydrogenase: Mdh2 (106089244).

Pentose phosphate pathway, oxidative phase, glucose-6P => ribulose-5P (module M00006, complete in this genome):
1. beta-D-Glucose 6-phosphate => D-Glucono-1,5-lactone 6-phosphate. beta-D-Glucose 6-phosphate + NADP+ <=> D-Glucono-1,5-lactone 6-phosphate + NADPH + H+ (R02736, EC 1.1.1.363, 1.1.1.49). Catalysed by glucose-6-phosphate 1-dehydrogenase: Zw (106082911). Alternatively: beta-D-Glucose 6-phosphate + NAD+ <=> D-Glucono-1,5-lactone 6-phosphate + NADH + H+ (R10907, EC 1.1.1.363). Catalysed by glucose-6-phosphate 1-dehydrogenase: Zw.
2. D-Glucono-1,5-lactone 6-phosphate => 6-Phospho-D-gluconate. D-Glucono-1,5-lactone 6-phosphate + H2O <=> 6-Phospho-D-gluconate (R02035, EC 3.1.1.31). Catalysed by 6-phosphogluconolactonase: 106087556.
3. 6-Phospho-D-gluconate => D-Ribulose 5-phosphate. 6-Phospho-D-gluconate + NADP+ <=> D-Ribulose 5-phosphate + CO2 + NADPH + H+ (R01528, EC 1.1.1.44). Catalysed by 6-phosphogluconate dehydrogenase: Pgd (106093134). Alternatively: 6-Phospho-D-gluconate + NAD+ <=> D-Ribulose 5-phosphate + CO2 + NADH + H+ (R10221, EC 1.1.1.343). Catalysed by 6-phosphogluconate dehydrogenase: Pgd.

Pentose phosphate pathway, non-oxidative phase, fructose-6P => ribose-5P (module M00007, complete in this genome):
1. D-Fructose 6-phosphate + D-Glyceraldehyde 3-phosphate <=> D-Erythrose 4-phosphate + D-Xylulose 5-phosphate (R01067, EC 2.2.1.1). Catalysed by transketolase: 106088470.
2. D-Erythrose 4-phosphate + D-Fructose 6-phosphate <=> Sedoheptulose 7-phosphate + D-Glyceraldehyde 3-phosphate. Reaction R08575.
3. Sedoheptulose 7-phosphate + D-Glyceraldehyde 3-phosphate <=> D-Ribose 5-phosphate + D-Xylulose 5-phosphate (R01641, EC 2.2.1.1). Catalysed by transketolase: 106088470.
4. D-Xylulose 5-phosphate <=> D-Ribulose 5-phosphate. D-Ribulose 5-phosphate <=> D-Xylulose 5-phosphate (R01529, EC 5.1.3.1). Catalysed by ribulose-phosphate 3-epimerase: Rpe (106081440).
5. D-Ribulose 5-phosphate <=> D-Ribose 5-phosphate. D-Ribose 5-phosphate <=> D-Ribulose 5-phosphate (R01056, EC 5.3.1.6). Catalysed by ribose 5-phosphate isomerase A: Rpi (106091750).

Glycine cleavage system (module M00621, complete in this genome):
1. Glycine + Lipoylprotein <=> [Protein]-S8-aminomethyldihydrolipoyllysine + CO2 (R03425, EC 1.4.4.2). Catalysed by glycine cleavage system P protein (glycine dehydrogenase): 106080380.
2. [Protein]-S8-aminomethyldihydrolipoyllysine + Tetrahydrofolate <=> Dihydrolipoylprotein + 5,10-Methylenetetrahydrofolate + Ammonia (R04125, EC 2.1.2.10). Catalysed by glycine cleavage system T protein (aminomethyltransferase): 106094984.
3. Dihydrolipoylprotein => Lipoylprotein. Dihydrolipoylprotein + NAD+ <=> Lipoylprotein + NADH + H+ (R03815, EC 1.8.1.4). Catalysed by dihydrolipoyl dehydrogenase: 106091399.
4. From the substrate of step 2: Glycine + Tetrahydrofolate => Ammonia + 5,10-Methylenetetrahydrofolate. Glycine + Tetrahydrofolate + NAD+ <=> 5,10-Methylenetetrahydrofolate + Ammonia + CO2 + NADH + H+ (R01221, EC 1.4.1.27). Catalysed by glycine cleavage system P protein (glycine dehydrogenase): 106080380; dihydrolipoyl dehydrogenase: 106091399; glycine cleavage system T protein (aminomethyltransferase): 106094984.

Serine biosynthesis, glycerate-3P => serine (module M00020, complete in this genome):
1. 3-Phospho-D-glycerate => 3-Phosphonooxypyruvate. 3-Phospho-D-glycerate + NAD+ <=> 3-Phosphonooxypyruvate + NADH + H+ (R01513, EC 1.1.1.95). Catalysed by D-3-phosphoglycerate dehydrogenase / 2-oxoglutarate reductase: 106088706.
2. 3-Phosphonooxypyruvate => O-Phospho-L-serine. O-Phospho-L-serine + 2-Oxoglutarate <=> 3-Phosphonooxypyruvate + L-Glutamate (R04173, EC 2.6.1.52). Catalysed by phosphoserine aminotransferase: 106087315.
3. O-Phospho-L-serine => L-Serine. O-Phospho-L-serine + H2O <=> L-Serine + Orthophosphate (R00582, EC 3.1.3.3). Catalysed by phosphoserine phosphatase: aay (106084963).

Citrate cycle, first carbon oxidation, oxaloacetate => 2-oxoglutarate (module M00010, complete in this genome):
1. Oxaloacetate + Acetyl-CoA <=> Citrate. Citrate + CoA <=> Acetyl-CoA + H2O + Oxaloacetate (R00351, EC 2.3.3.1). Catalysed by citrate synthase: kdn (106085744).
2. Citrate => Isocitrate. Reaction R01325 then R01900 or R01324.
3. Isocitrate => 2-Oxoglutarate. Isocitrate + NADP+ <=> Oxalosuccinate + NADPH + H+ (R01899, EC 1.1.1.42). Catalysed by isocitrate dehydrogenase: Idh (106090461). Then: Oxalosuccinate <=> 2-Oxoglutarate + CO2 (R00268, EC 1.1.1.42). Catalysed by isocitrate dehydrogenase: Idh. Alternatively: Isocitrate + NADP+ <=> 2-Oxoglutarate + CO2 + NADPH + H+ (R00267, EC 1.1.1.42). Catalysed by isocitrate dehydrogenase: Idh. Alternatively: Isocitrate + NAD+ <=> 2-Oxoglutarate + CO2 + NADH + H+ (R00709, EC 1.1.1.41). Catalysed by isocitrate dehydrogenase (NAD+): Idh3b (106083953), 131994976.

Reductive pentose phosphate cycle (Calvin cycle) (module M00165, partly present):
1. CO2 + D-Ribulose 1,5-bisphosphate => 3-Phospho-D-glycerate. Reaction R00024.
2. 3-Phospho-D-glycerate <=> 3-Phospho-D-glyceroyl phosphate. Reaction R01512 (Pgk), as in step 7 of module M00001.
3. 3-Phospho-D-glyceroyl phosphate <=> D-Glyceraldehyde 3-phosphate. Reaction R01061 (Gapdh2, 106095233), as in step 6 of module M00001.
4. D-Glyceraldehyde 3-phosphate <=> Glycerone phosphate. Reaction R01015 (Tpi), as in step 5 of module M00001.
5. D-Glyceraldehyde 3-phosphate + Glycerone phosphate <=> D-Fructose 1,6-bisphosphate. Reaction R01068 (Ald1), as in step 4 of module M00001.
6. D-Fructose 1,6-bisphosphate => D-Fructose 6-phosphate. D-Fructose 1,6-bisphosphate + H2O <=> D-Fructose 6-phosphate + Orthophosphate (R00762, EC 3.1.3.11). Catalysed by fructose-1,6-bisphosphatase I: fbp (106081387).
7. D-Fructose 6-phosphate + D-Glyceraldehyde 3-phosphate <=> D-Erythrose 4-phosphate + D-Xylulose 5-phosphate. Reaction R01067 (106088470), as in step 1 of module M00007.
8. D-Erythrose 4-phosphate + Glycerone phosphate => Sedoheptulose 1,7-bisphosphate. Sedoheptulose 1,7-bisphosphate <=> Glycerone phosphate + D-Erythrose 4-phosphate (R01829, EC 4.1.2.13). Catalysed by fructose-bisphosphate aldolase, class I: Ald1.
9. From the product of step 7: D-Erythrose 4-phosphate + D-Fructose 6-phosphate <=> Sedoheptulose 7-phosphate + D-Glyceraldehyde 3-phosphate. Reaction R08575.
10. From the product of step 8: Sedoheptulose 1,7-bisphosphate => Sedoheptulose 7-phosphate. Reaction R01845.
11. Sedoheptulose 7-phosphate + D-Glyceraldehyde 3-phosphate <=> D-Ribose 5-phosphate + D-Xylulose 5-phosphate. Reaction R01641 (106088470), as in step 3 of module M00007.
12. D-Ribose 5-phosphate <=> D-Ribulose 5-phosphate. Reaction R01056 (Rpi), as in step 5 of module M00007.
13. From the product of step 11: D-Xylulose 5-phosphate <=> D-Ribulose 5-phosphate. Reaction R01529 (Rpe), as in step 4 of module M00007.
14. D-Ribulose 5-phosphate => D-Ribulose 1,5-bisphosphate. Reaction R01523.

Photorespiration (module M00532, partly present):
1. D-Ribulose 1,5-bisphosphate => 2-Phosphoglycolate + 3-Phospho-D-glycerate. Reaction R03140.
2. 2-Phosphoglycolate => Glycolate. 2-Phosphoglycolate + H2O <=> Glycolate + Orthophosphate (R01334, EC 3.1.3.18). Catalysed by phosphoglycolate phosphatase: 106091395.
3. Glycolate + Oxygen <=> Glyoxylate + Hydrogen peroxide (R00475, EC 1.1.3.15). Catalysed by (S)-2-hydroxy-acid oxidase: Hao (106083303).
4. Hydrogen peroxide => Oxygen. 2 Hydrogen peroxide <=> Oxygen + 2 H2O (R00009, EC 1.11.1.6). Catalysed by catalase: 106090954.
5. From the product of step 3: Glyoxylate + L-Glutamate => 2-Oxoglutarate + Glycine. Glycine + 2-Oxoglutarate <=> Glyoxylate + L-Glutamate (R00372, EC 2.6.1.44). Catalysed by alanine-glyoxylate transaminase / (R)-3-amino-2-methylpropionate-pyruvate transaminase: 106091501; alanine-glyoxylate transaminase / serine-glyoxylate transaminase / serine-pyruvate transaminase: Agxt (106083005).
  Alternative to step 5: Glyoxylate => Glycine. L-Alanine + Glyoxylate <=> Pyruvate + Glycine (R00369, EC 2.6.1.44). Catalysed by alanine-glyoxylate transaminase / (R)-3-amino-2-methylpropionate-pyruvate transaminase: 106091501; alanine-glyoxylate transaminase / serine-glyoxylate transaminase / serine-pyruvate transaminase: Agxt.
6. Glycine => L-Serine. 5,10-Methylenetetrahydrofolate + Glycine + H2O <=> Tetrahydrofolate + L-Serine (R00945, EC 2.1.2.1). Catalysed by glycine hydroxymethyltransferase: Shmt (106085490).
7. L-Serine + Glyoxylate <=> Hydroxypyruvate + Glycine (R00588, EC 2.6.1.45). Catalysed by alanine-glyoxylate transaminase / serine-glyoxylate transaminase / serine-pyruvate transaminase: Agxt.
8. Hydroxypyruvate => D-Glycerate. Reaction R01388 or R01392.
9. D-Glycerate => 3-Phospho-D-glycerate. Reaction R01514.
10. From the product of step 7: Glycine => Ammonia. Reaction R01221 (106080380, 106091399, 106094984), as in step 4 of module M00621.

Further reactions:
  Crotonoyl-CoA <=> (S)-3-Hydroxybutanoyl-CoA. (S)-3-Hydroxybutanoyl-CoA <=> Crotonoyl-CoA + H2O (R03026, EC 4.2.1.17). Catalysed by enoyl-CoA hydratase: Echs1.
  Acetoacetyl-CoA <=> Acetyl-CoA. 2 Acetyl-CoA <=> CoA + Acetoacetyl-CoA (R00238, EC 2.3.1.9). Catalysed by acetyl-CoA C-acetyltransferase: Acat2 (106084818).
  Pyruvate => Oxaloacetate. ATP + Pyruvate + HCO3- <=> ADP + Orthophosphate + Oxaloacetate (R00344, EC 6.4.1.1). Catalysed by pyruvate carboxylase: PCB (106083307).
  D-Glycerate => 2-Phospho-D-glycerate. D-Glycerate + ATP <=> 2-Phospho-D-glycerate + ADP (R08572, EC 2.7.1.165). Catalysed by glycerate 2-kinase: 106090533.
  Oxaloacetate <=> L-Aspartate. L-Aspartate + 2-Oxoglutarate <=> Oxaloacetate + L-Glutamate (R00355, EC 2.6.1.1). Catalysed by aspartate aminotransferase, cytoplasmic: Got1 (106092412); aspartate aminotransferase, mitochondrial: Got2 (106084056).
  Pyruvate <=> L-Alanine. L-Alanine + 2-Oxoglutarate <=> Pyruvate + L-Glutamate (R00258, EC 2.6.1.2). Catalysed by alanine transaminase: 106091945.
  Acetate => Acetyl-CoA. ATP + Acetate + CoA <=> AMP + Diphosphate + Acetyl-CoA (R00235, EC 6.2.1.1). Catalysed by acetyl-CoA synthetase: AcCoAS (106094587).
  D-Ribose 5-phosphate <=> 5-Phospho-alpha-D-ribose 1-diphosphate. ATP + D-Ribose 5-phosphate <=> AMP + 5-Phospho-alpha-D-ribose 1-diphosphate (R01049, EC 2.7.6.1). Catalysed by ribose-phosphate pyrophosphokinase: Prps (106084958).
  2-Oxoglutarate <=> L-Glutamate. L-Glutamate + NADP+ + H2O <=> 2-Oxoglutarate + Ammonia + NADPH + H+ (R00248, EC 1.4.1.3). Catalysed by glutamate dehydrogenase (NAD(P)+): bb8 (106082796), Gdh (106091372).
  Pyruvate => Acetyl-CoA. Pyruvate + CoA + NAD+ <=> Acetyl-CoA + CO2 + NADH + H+ (R00209, EC 1.2.1.104). Catalysed by pyruvate dehydrogenase E1 component subunit alpha: 106087108; pyruvate dehydrogenase E1 component subunit beta: Pdhb (106095711); dihydrolipoyl dehydrogenase: 106091399; pyruvate dehydrogenase E2 component (dihydrolipoyllysine-residue acetyltransferase): muc (106090334).
  Butanoyl-CoA => Crotonoyl-CoA. Butanoyl-CoA + FAD <=> FADH2 + Crotonoyl-CoA (R01175, EC 1.3.3.6). Catalysed by acyl-CoA oxidase: 106083478, 106094281, 106094282.
  2-Oxoglutarate => Succinyl-CoA. 2-Oxoglutarate + CoA + NAD+ <=> Succinyl-CoA + CO2 + NADH + H+ (R08549, EC 1.2.1.105). Catalysed by dihydrolipoyl dehydrogenase: 106091399; 2-oxoglutarate dehydrogenase E2 component (dihydrolipoamide succinyltransferase): 106093220.
  alpha-D-Glucose 6-phosphate <=> beta-D-Fructose 6-phosphate (R02740, EC 5.3.1.9). Catalysed by glucose-6-phosphate isomerase: Pgi.
  L-Serine => Ammonia + Pyruvate. L-Serine <=> Pyruvate + Ammonia (R00220, EC 4.3.1.19). Catalysed by threonine dehydratase: 106080674.
  Formaldehyde => Formate. S-Formylglutathione + H2O <=> Formate + Glutathione (R00527, EC 3.1.2.12). Catalysed by S-formylglutathione hydrolase: 106091538.
  Formaldehyde => Formate. S-(Hydroxymethyl)glutathione + NAD+ <=> S-Formylglutathione + NADH + H+ (R06983, EC 1.1.1.284). Catalysed by S-(hydroxymethyl)glutathione dehydrogenase / alcohol dehydrogenase: Fdh (106088305).

Modules complete in this genome:
  Serine biosynthesis, glycerate-3P => serine (M00020)
  Citrate cycle, first carbon oxidation, oxaloacetate => 2-oxoglutarate (M00010)
  Citrate cycle, second carbon oxidation, 2-oxoglutarate => oxaloacetate (M00011)
  Glycolysis, core module involving three-carbon compounds (M00002)
  PRPP biosynthesis, ribose-5P => PRPP (M00005)
  Pentose phosphate pathway, oxidative phase, glucose-6P => ribulose-5P (M00006)
  Glycolysis (Embden-Meyerhof pathway), glucose => pyruvate (M00001)
  Pentose phosphate pathway, non-oxidative phase, fructose-6P => ribose-5P (M00007)
  Malonate semialdehyde pathway, propanoyl-CoA => acetyl-CoA (M00013)
  Glycine cleavage system (M00621)
  Pyruvate oxidation, pyruvate => acetyl-CoA (M00307)
